Streptomycin biosynthesis in Bacillus pseudofirmus (strain OF4)
Subsystem of Path2Models BMID000000141890, a genome-scale metabolic model of Bacillus pseudofirmus (strain OF4). It holds 3 reactions and 3 genes.
The model assigns no subsystems; reactions are grouped by the KEGG pathway of their KEGG reaction, so a group may be only a fragment of its pathway. Arrows are two-way because the pipeline did not curate directions.

1. ATP:D-glucose 6-phosphotransferase, EC 2.7.1.1, 2.7.1.2
   H(+) + beta-D-glucose 6-phosphate(2-) + ADP ⇌ ATP + D-glucopyranose  (intracellular)
   Genes: BpOF4_14010

2. 1D-myo-Inositol 3-phosphate phosphohydrolase, EC 3.1.3.25
   H2O + 1D-myo-inositol 3-phosphate(2-) ⇌ myo-inositol + phosphate  (intracellular)
   Genes: BpOF4_00995

3. alpha-D-Glucose 1-phosphate 1,6-phosphomutase, EC 5.4.2.2, 5.4.2.5
   beta-D-glucose 6-phosphate(2-) ⇌ alpha-D-glucose 1-phosphate(2-)  (intracellular)
   Genes: BpOF4_11205